A KEGG organism pathway
Organism: Leptospira interrogans serovar Lai IPAV (Prokaryotes > Bacteria > Spirochaetota > Leptospira)
The steps and any description are KEGG's general ones. This genome's genes are matched to them by orthology.

## Interactions and regulation (reference wiring, genes placed by orthology)
Key: -> activation, -| inhibition, => induced expression, =| repressed expression, --- binding, -+- dissociation, ..> indirect effect, -/- lost interaction, ... state change.
nifS -> sseA

## Genes
nifS (LIF_A1851): cysteine desulfhydrase [K04487; EC 2.8.1.7]
sseA (LIF_A2394): thiosulfate sulfurtransferase [K01011; EC 2.8.1.1, 2.8.1.2]
trmU (LIF_A1194): tRNA (5-methylaminomethyl-2-thiouridylate)-methyltransferase [K00566; EC 2.8.1.13]

Name of this pathway: Sulfur relay system - Leptospira interrogans serovar Lai IPAV
KEGG pathway lie04122
Class: Genetic Information Processing > Folding, sorting and degradation

Ubiquitin and ubiquitin-like proteins (Ubls) are signalling messengers that control many cellular functions, such as cell proliferation, apoptosis, and DNA repair. It is suggested that Ub-protein modification evolved from prokaryotic sulfurtransfer systems. Molybdenum cofactor (Moco) and thiamin are sulfur-containing cofactors whose biosynthesis includes a key sulfur transfer step that uses unique sulfur carrier proteins, MoaD and ThiS. Ubiquitin, MoaD, and ThiS are all structurally related proteins whose C-termini are activated through adenylation by homologous E1-like enzymes. s2T biosynthesis may share similar chemistry with Moco and thiamin synthesis. In Saccharomyces cerevisiae, Urm1 and Uba4 function as part of a ubl protein conjugation system, though they have sequence homology to bacterial sulfur-transfer enzymes and the ability to function in sulfur transfer.
